One subsystem of Path2Models BMID000000141999, a genome-scale metabolic model of Pseudomonas stutzeri (strain A1501): 1 reaction and 2 genes.
The model assigns no subsystems; reactions are grouped by the KEGG pathway of their KEGG reaction, so a group may be only a fragment of its pathway. Arrows are two-way because the pipeline did not curate directions.

1. R05506, EC 2.3.1.-, 2.3.1.16
   CoA + 3-oxo-3-phenylpropionyl-CoA <-> acetyl-CoA(4-) + benzoyl-CoA  (intracellular)
   Genes: PST_1727 or MetaCyc_GJER_1915_MONOMER

Genes: PST_1727, MetaCyc_GJER_1915_MONOMER

Subsystem: Ethylbenzene degradation